Propanoate metabolism - Helicobacter pylori BM012S
KEGG pathway hez00640
Organism: Helicobacter pylori BM012S (Prokaryotes > Bacteria > Campylobacterota > Helicobacter)
The steps and any description are KEGG's general ones. This genome's genes are matched to them by orthology.
Class: Metabolism > Carbohydrate metabolism

## Reactions
- (Z)-But-2-ene-1,2,3-tricarboxylate <=> (2S,3R)-3-Hydroxybutane-1,2,3-tricarboxylate. (2S,3R)-3-Hydroxybutane-1,2,3-tricarboxylate <=> (Z)-But-2-ene-1,2,3-tricarboxylate + H2O (R04425, EC 4.2.1.99). Catalysed by aconitate hydratase 2 / 2-methylisocitrate dehydratase: U064_1088.
- Propanoyl-CoA <=> Propionyladenylate. Propionyladenylate + CoA <=> AMP + Propanoyl-CoA (R00926, EC 6.2.1.1). Catalysed by acetyl-CoA synthetase: U064_1254.
- Propionyladenylate <=> Propanoate. ATP + Propanoate <=> Diphosphate + Propionyladenylate (R01354, EC 6.2.1.1). Catalysed by acetyl-CoA synthetase: U064_1254.
- Propanoyl-CoA => 2-Oxobutanoate. 2 Oxidized ferredoxin + 2-Oxobutanoate + CoA <=> 2 Reduced ferredoxin + Propanoyl-CoA + CO2 + 2 H+ (R01199, EC 1.2.7.1). Catalysed by pyruvate ferredoxin oxidoreductase alpha subunit: U064_1431; pyruvate ferredoxin oxidoreductase beta subunit: U064_1432; pyruvate ferredoxin oxidoreductase delta subunit: U064_1430; pyruvate ferredoxin oxidoreductase gamma subunit: U064_1429.
- Propanoyl phosphate <=> Propanoyl-CoA. Propanoyl-CoA + Orthophosphate <=> Propanoyl phosphate + CoA (R00921, EC 2.3.1.8). Catalysed by phosphate acetyltransferase: U064_0773; phosphate acetyltransferase: U064_0772.
- Propanoate <=> Propanoyl phosphate. ATP + Propanoate <=> ADP + Propanoyl phosphate (R01353, EC 2.7.2.1). Catalysed by acetate kinase: U064_0775.
- Acetyl-CoA => Malonyl-CoA. ATP + Acetyl-CoA + HCO3- <=> ADP + Orthophosphate + Malonyl-CoA (R00742, EC 6.4.1.2). Catalysed by acetyl-CoA carboxylase, biotin carboxylase subunit: U064_1401; acetyl-CoA carboxylase carboxyl transferase subunit alpha: U064_0868; acetyl-CoA carboxylase carboxyl transferase subunit beta: U064_0724; acetyl-CoA carboxylase biotin carboxyl carrier protein: U064_1400.

## Compounds on the reference map, across all species
Acetyl-CoA; Succinate; Thiamin diphosphate; Malonyl-CoA; Succinyl-CoA; beta-Alanine; Propanoyl-CoA; 2-Oxobutanoate; Glycerone phosphate; Propanoate; (S)-Lactate; 3-Oxopropanoate; (S)-Lactaldehyde; Propanal; Acrylic acid; Methylglyoxal; Propane-1,2-diol; (S)-Methylmalonyl-CoA; Propynoate; Lactoyl-CoA; Propenoyl-CoA; 3-Hydroxypropanoate; (R)-Methylmalonyl-CoA; Methylmalonate; 2-Methylcitrate; beta-Alanyl-CoA; Propanoyl phosphate; (Z)-But-2-ene-1,2,3-tricarboxylate; (2S,3R)-3-Hydroxybutane-1,2,3-tricarboxylate; Hydroxyacetone; 3-Hydroxypropionyl-CoA; Propane-1-ol; Propionyladenylate; 2-Hydroxybutanoic acid; 3-Oxopropionyl-CoA; (S)-Methylmalonate semialdehyde; Enzyme N6-(lipoyl)lysine; Enzyme N6-(dihydrolipoyl)lysine; 2-(alpha-Hydroxypropyl)thiamine diphosphate; Enzyme N6-(S-propyldihydrolipoyl)lysine; 2-Methyl-trans-aconitate

## Related pathways
- Glycolysis / Gluconeogenesis; Citrate cycle (TCA cycle); Glycine, serine and threonine metabolism; Cysteine and methionine metabolism; Valine, leucine and isoleucine degradation; beta-Alanine metabolism; Pyruvate metabolism; Pantothenate and CoA biosynthesis
